AGORA2 Pseudomonas aeruginosa 9BR: CoA synthesis
Organism: Pseudomonas aeruginosa 9BR
13 reactions and 13 genes.
Reactions are grouped by the subsystem they have in other AGORA2 strains.

1. ATP:Pantothenate 4-Phosphotransferase, EC 2.7.1.33
   ATP + pantetheine ⇌ ADP + H+ + Pantetheine 4-phosphate  (cytoplasm)
   Genes: 1051005.3.4908_9.peg

2. Phosphopantetheine Adenylyltransferase (Ec 2.7.7.3)
   ATP + H+ + Pantetheine 4-phosphate → Dephospho-CoA + Diphosphate  (cytoplasm)
   Genes: 1051005.3.379_15.peg

3. Dephospho Coenzyme A Kinase, EC 2.7.1.24
   ATP + Dephospho-CoA → ADP + CoA + H+  (cytoplasm)
   Genes: 1051005.3.5167_12.peg

4. 2 dehydropantoate formaldehyde lyase 3 methyl 2 oxobutanoate forming
   2-Dehydropantoate ⇌ 3-methyl-2-oxobutanoate + formaldehyde  (cytoplasm)
   Genes: GW5_RS0128295

5. 3-methyl-2-oxobutanoate hydroxymethyltransferase, EC 2.1.2.11
   3-methyl-2-oxobutanoate + H2O + 5,10-Methylenetetrahydrofolate → 2-Dehydropantoate + 5,6,7,8-Tetrahydrofolate  (cytoplasm)
   Genes: 1051005.3.1746.peg or 1051005.3.5484.peg

6. 2-dehydropantoate 2-reductase, EC 1.1.1.169
   2-Dehydropantoate + H+ + NADPH → NADP+ + (R)-Pantoate  (cytoplasm)
   Genes: 1051005.3.1903.peg or 1051005.3.5032.peg

7. pantothenate synthase, EC 6.3.2.1
   beta-alanine + ATP + (R)-Pantoate → AMP + H+ + (R)-Pantothenate + Diphosphate  (cytoplasm)
   Genes: 1051005.3.5485.peg

8. Pantothenate Kinase, EC 2.7.1.33
   ATP + (R)-Pantothenate → D-4-Phosphopantothenate + ADP + H+  (cytoplasm)
   Genes: 1051005.3.4908_9.peg

9. Phosphopantothenate-Cysteine Ligase, EC 6.3.2.-, 6.3.2.5
   D-4-Phosphopantothenate + ATP + L-cysteine → N-((R)-4-Phosphopantothenoyl)-L-cysteine + AMP + H+ + Diphosphate  (cytoplasm)
   Genes: GW5_RS0130730

10. Phosphopantothenoylcysteine Decarboxylase, EC 4.1.1.36
   N-((R)-4-Phosphopantothenoyl)-L-cysteine + H+ → CO2 + Pantetheine 4-phosphate  (cytoplasm)
   Genes: 1051005.3.6109.peg

11. (R)-4-Phosphopantothenate:L-Cysteine Ligase Ec:6.3.2.5
   D-4-Phosphopantothenate + CTP + L-cysteine → N-((R)-4-Phosphopantothenoyl)-L-cysteine + CMP + H+ + Diphosphate  (cytoplasm)
   Genes: 1051005.3.6109.peg

12. acyl-carrier protein synthase, EC 2.7.8.7
   apoprotein + CoA → acyl carrier protein + H+ + adenosine 3,5-bismonophosphate(4-)  (cytoplasm)
   Genes: GW5_RS0106555

13. [acyl-carrier-protein] phosphodiesterase, EC 3.1.4.14
   acyl carrier protein + H2O → apoprotein + H+ + Pantetheine 4-phosphate  (cytoplasm)
   Genes: GW5_RS0125045

Genes: GW5_RS0128295, GW5_RS0106555, GW5_RS0125045, 1051005.3.5167_12.peg, 1051005.3.1903.peg, 1051005.3.5032.peg, 1051005.3.1746.peg, 1051005.3.5484.peg, 1051005.3.5485.peg, 1051005.3.4908_9.peg, 1051005.3.6109.peg, GW5_RS0130730, 1051005.3.379_15.peg